Ubiquinone and other terpenoid-quinone biosynthesis in Streptococcus agalactiae LMG 15092
Subsystem of AGORA2 Streptococcus agalactiae LMG 15092, a genome-scale metabolic model of Streptococcus agalactiae LMG 15092, version 2.01. It holds 18 reactions and 1 gene.

- chorismate -> 4-hydroxybenzoate + Pyruvate in the cytosol. Chorismate pyruvate lyase (EC 4.1.3.40), no gene assigned.
- 4-hydroxybenzoate + all-trans-Octaprenyl diphosphate -> 3-Octaprenyl-4-hydroxybenzoate + Diphosphate in the cytosol. Hydroxybenzoate octaprenyltransferase (EC 2.5.1.39), no gene assigned.
- 3-Octaprenyl-4-hydroxybenzoate + H+ -> 2-Octaprenylphenol + CO2 in the cytosol. Octaprenyl-hydroxybenzoate decarboxylase (EC 4.1.1.-), no gene assigned.
- 2-Octaprenylphenol + 2 ATP + 3 H2O + NAD+ -> 2-Octaprenyl-6-hydroxyphenol + 2 ADP + 3 H+ + NADH + 2 phosphate in the cytosol. 2-Octaprenylphenol hydroxylase (anaerobic), no gene assigned.
- 2-Octaprenyl-6-hydroxyphenol + S-Adenosyl-L-methionine -> 2-Octaprenyl-6-methoxyphenol + S-Adenosyl-L-homocysteine + H+ in the cytosol. 2-octaprenyl-6-hydroxyphenol methylase (EC 2.1.1.222, 2.1.1.64), no gene assigned.
- 2-Octaprenyl-6-methoxyphenol + 2 ATP + 3 H2O + NAD+ -> 2-Octaprenyl-6-methoxy-1,4-benzoquinol + 2 ADP + 3 H+ + NADH + 2 phosphate in the cytosol. 2-octaprenyl-6-methoxyphenol hydroxylase (anaerobic) (EC 1.14.13.-), no gene assigned.
- 2-Octaprenyl-6-methoxy-1,4-benzoquinol + S-Adenosyl-L-methionine -> 2-Octaprenyl-3-methyl-6-methoxy- 1,4-benzoquinol + S-Adenosyl-L-homocysteine + H+ in the cytosol. 2-Octaprenyl-6-methoxy-benzoquinol methylase (EC 2.1.1.201), no gene assigned.
- 2-Octaprenyl-3-methyl-6-methoxy- 1,4-benzoquinol + 2 ATP + 3 H2O + NAD+ -> 2-Octaprenyl-3-methyl-5-hydroxy-6-methoxy-1,4-benzoquinol + 2 ADP + 3 H+ + NADH + 2 phosphate in the cytosol. 2-Octaprenyl-3-methyl-6-methoxy-1,4-benzoquinol hydroxylase (anaerobic) (EC 1.14.13.-), no gene assigned.
- 2-Octaprenyl-3-methyl-5-hydroxy-6-methoxy-1,4-benzoquinol + S-Adenosyl-L-methionine -> S-Adenosyl-L-homocysteine + H+ + Ubiquinol-8 in the cytosol. 3-Dimethylubiquinonol 3-methyltransferase (EC 2.1.1.64), no gene assigned.
- S-Adenosyl-L-homocysteine + H+ + Menaquinone 7 -> 2-Demethylmenaquinone 7 + S-Adenosyl-L-methionine in the cytosol. S-adenosylmethione:2-demthylmenaquinone methyltransferase (menaquinone 7), reversed (EC 2.1.1.163), no gene assigned.
- 2-Demethylmenaquinone 7 + CO2 + NADH + Diphosphate -> 1,4-Dihydroxy-2-naphthoate + all-trans-Heptaprenyl diphosphate + NAD+ in the cytosol. 1,4-dihydroxy-2-naphthoate polyprenyltransferase (EC 2.5.1.74), no gene assigned.
- 1,4-Dihydroxy-2-naphthoate + all-trans-Octaprenyl diphosphate -> 2-Demethylmenaquinone 8 + CO2 + H+ + Diphosphate in the cytosol. 1,4-dihydroxy-2-naphthoate octaprenyltransferase, encoded by 1154821.3.2060.peg.
- 2-Demethylmenaquinone 8 + S-Adenosyl-L-methionine -> S-Adenosyl-L-homocysteine + H+ + Menaquinone 8 in the cytosol. S-adenosylmethione:2-demthylmenaquinone methyltransferase (menaquinone 8), no gene assigned.
- 2-Oxoglutarate + H+ + Isochorismate <-> 2-Succinyl-6-hydroxy-2,4-cyclohexadiene-1-carboxylate + CO2 + Pyruvate in the cytosol. 2 succinyl 6 hydroxy 2 4 cyclohexadiene 1 carboxylate synthase (EC 4.2.99.20, 2.2.1.9), no gene assigned.
- 2-Succinyl-6-hydroxy-2,4-cyclohexadiene-1-carboxylate -> H2O + o-Succinylbenzoate in the cytosol. O-succinylbenzoate-CoA synthase (EC 4.2.1.-), no gene assigned.
- ATP + CoA + o-Succinylbenzoate -> AMP + Diphosphate + O-Succinylbenzoyl-CoA in the cytosol. o-succinylbenzoate-CoA ligase (EC 6.2.1.26), no gene assigned.
- O-Succinylbenzoyl-CoA -> CoA + 1,4-Dihydroxy-2-naphthoate in the cytosol. naphthoate synthase (EC 4.1.3.36), no gene assigned.
- chorismate <-> Isochorismate in the cytosol. isochorismate synthase (EC 5.4.99.6), no gene assigned.